Pentose phosphate pathway in Haemophilus influenzae
Subsystem of 727.972 (emmamglass/Bacterial_Pathogens_GENRE_Database), a genome-scale metabolic model of Haemophilus influenzae. It holds 16 reactions and 21 genes.
The model file names no subsystems; reactions are grouped by the subsystem or pathway that their identifiers have in BiGG, VMH, KEGG or MetaCyc, so a group may be only a fragment of its pathway.
The model names genes by KEGG entries, such as pvg:CRN77_11395. These are probably homologs, not this organism's own genes.

1. Ribokinase (rxn33469_c), EC 2.7.1.15
   D-Ribose + ATP <-> ribose-5-phosphate + ADP + H+  (cytosol)
   Genes: pvg:CRN77_11395 or eclo:ENC_28190 or hin:HI0505 or mbj:KQ51_01759

2. 5-phosphoribose isomerase (rxn38284_c), EC 5.3.1.6
   ribose-5-phosphate <-> D-Ribulose5-phosphate  (cytosol)
   Genes: pcay:FRD00_24375 or hie:R2846_0115

3. Erythrose-4-Phosphate Epimerase (rxn28146_c), EC 5.1.3.1
   D-Ribulose5-phosphate <-> D-Xylulose5-phosphate  (cytosol)
   Genes: hiu:HIB_06910

4. Transketolase (rxn34273_c), EC 2.2.1.1
   alpha-D-Ribose 5-phosphate + D-Xylulose5-phosphate <-> Glyceraldehyde3-phosphate + Sedoheptulose7-phosphate  (cytosol)
   Genes: apv:Apar_0129 or haeg:NCTC8502_02049

5. D-Fructose 6-phosphate:D-glyceraldehyde-3-phosphate glycolaldehyde transferase (rxn27536_c), EC 2.2.1.1
   D-Xylulose5-phosphate + D-Erythrose4-phosphate <-> 6-O-phosphonato-beta-D-fructofuranose + Glyceraldehyde3-phosphate  (cytosol)
   Genes: apv:Apar_0129 or haeg:NCTC8502_02049

6. Transaldolase (rxn33318_c), EC 2.2.1.2
   Glyceraldehyde3-phosphate + Sedoheptulose7-phosphate <-> D-fructose-6-phosphate + D-Erythrose4-phosphate  (cytosol)
   Genes: hin:HI1125

7. 2-Deoxy-D-Ribose-5-Phosphate Acetaldehyde-Lyase (D-Glyceraldehyde-3-Phosphate-Forming) (rxn00784_c), EC 4.1.2.4
   deoxyribose-5-phosphate <-> Acetaldehyde + Glyceraldehyde3-phosphate  (cytosol)
   Genes: hiu:HIB_12750 or tid:Thein_0176

8. 2-Dehydro-3-Deoxy-D-Gluconate-6-Phosphate D-Glyceraldehyde-3-Phosphate-Lyase (rxn03884_c), EC 4.1.2.-, 4.1.2.14
   2-Keto-3-deoxy-6-phosphogluconate <-> Pyruvate + Glyceraldehyde3-phosphate  (cytosol)
   Genes: hiz:R2866_0657

9. Phosphogluconate Dehydrogenase (Decarboxylating) (rxn38009_c), EC 1.1.1.351, 1.1.1.44
   NADP + 6-Phospho-D-gluconate <-> NADPH + CO2 + D-Ribulose5-phosphate  (cytosol)
   Genes: hin:HI0553 or mkr:MKOR_00050

10. 5-phosphoribose pyrophosphorylase (rxn38273_c), EC 2.7.6.1
   ATP + ribose-5-phosphate <-> AMP + H+ + PRPP  (cytosol)
   Genes: hin:HI1609

11. Deoxyribokinase (rxn01987_c), EC 2.7.1.15
   deoxyribose-5-phosphate + ADP + H+ <-> Thyminose + ATP  (cytosol)
   Genes: pvg:CRN77_11395 or eclo:ENC_28190 or hin:HI0505 or mbj:KQ51_01759

12. Phosphoglucomutase (rxn34262_c), EC 5.4.2.2, 5.4.2.7
   Ribose 1-phosphate <-> alpha-D-Ribose 5-phosphate  (cytosol)
   Genes: salx:SALLE_v1c03860

13. ATP:(R)-glycerate 2-phosphotransferase (rxn27876_c), EC 2.7.1.-, 2.7.1.165, 2.7.1.31
   Glycerate + ATP <-> ADP + H+ + 2-Phospho-D-glycerate  (cytosol)
   Genes: hin:HI0091

14. 6-phosphoglucose dehydrogenase (rxn38115_c), EC 1.1.1.49
   NADP + beta-D-Glucose 6-phosphate <-> 6-phospho-D-glucono-1-5-lactone + NADPH + H+  (cytosol)
   Genes: hin:HI0558

15. 6-Phosphogluconolactonase (rxn19018_c), EC 3.1.1.31
   H2O + 6-phospho-D-glucono-1-5-lactone <-> 6-Phospho-D-gluconate + H+  (cytosol)
   Genes: hiw:NTHI477_01667

16. ATP:2-dehydro-3-deoxy-D-gluconate 6-phosphotransferase (rxn15220_c), EC 2.7.1.45
   ATP + 2-keto-3-deoxygluconate <-> 2-Dehydro-3-deoxy-D-galactonate 6-phosphate + ADP + H+  (cytosol)
   Genes: hiw:NTHI477_01078